Phenylpropanoid biosynthesis in Neisseria meningitidis FAM18
Subsystem of 272831.7 (emmamglass/PATHGENN), a genome-scale metabolic model of Neisseria meningitidis FAM18. It holds 3 reactions and 2 genes.
The model file names no subsystems; reactions are grouped by the subsystem or pathway that their identifiers have in BiGG, VMH, KEGG or MetaCyc, so a group may be only a fragment of its pathway.
Gene identifiers with a prefix, such as nmd:NMBG2136_1834, appear to be sequence matches in KEGG and can belong to other species.

reaction | equation | compartment | EC | gene rule | PMID
phenylacrylic acid decarboxylase | 4-Coumarate + H+ => 4-Vinylphenol + CO2 | cytosol | 4.1.1.- | nmd:NMBG2136_1834 | -
rxn02415 | Caffeate + H+ => 3,4-Dihydroxystyrene + CO2 | cytosol | 4.1.1.- | nmd:NMBG2136_1834 | -
S-Adenosyl-L-Methionine:Caffeoyl-Coa 3-O-Methyltransferase | 5-Hydroxyferuloyl-CoA + S-Adenosyl-L-methionine <=> Sinapoyl-CoA + S-Adenosyl-homocysteine + H+ | cytosol | 2.1.1.104 | npu:Npun_R3683 | -